AGORA2 Streptococcus mutans SM4: Pyrimidine catabolism
Organism: Streptococcus mutans SM4
15 reactions and 16 genes.

reaction | equation | compartment | EC | gene rule | PMID
dCMP deaminase irreversible | dCMP + H2O + H+ -> dUMP + Ammonium | cytosol | - | SMU97_RS02175 | -
5-Nucleotidase (dUMP) | dUMP + H2O -> Deoxyuridine + phosphate | cytosol | 3.1.3.5, 3.1.3.89 | SMU97_RS00855 | -
dCTP aminohydrolase (dUMP-forming) | dCTP + 2 H2O -> dUMP + Ammonium + Diphosphate | cytosol | - | SMU97_RS09495 or WP_002264513.1 | -
NAD dependent dihydoorotic acid dehydrogenase | (S)-dihydroorotate + NAD+ -> H+ + NADH + Orotate | cytosol | - | 857109.3.706_11.peg or 857109.3.707_10.peg | -
DUTP Diphosphatase | dUTP + H2O -> dUMP + H+ + Diphosphate | cytosol | 3.6.1.-, 3.6.1.23, 3.6.1.9 | (SMU97_RS03790 or WP_002294168.1) or (WP_002262750.1 or SMU97_RS02455) | -
5-Nucleotidase (UMP) | H2O + UMP -> phosphate + Uridine | cytosol | 3.1.3.5 | SMU97_RS00855 | -
Pyrimidine-Nucleoside Phosphorylase (Uracil) | phosphate + Uridine <-> alpha-D-Ribose 1-phosphate + uracil | cytosol | 2.4.2.2, 2.4.2.3 | (WP_002269274.1 or SMU97_RS09485) or SMU97_RS02375 | -
pyrimidine nucleoside phosphorylase cytosine | cytosine + alpha-D-Ribose 1-phosphate <-> Cytidine + phosphate | cytosol | 2.4.2.2 | WP_002269274.1 or SMU97_RS09485 | -
Cytidine Deaminase | Cytidine + H2O + H+ -> Ammonium + Uridine | cytosol | 3.5.4.5 | (SMU97_RS09495 or WP_002264513.1) or SMU97_RS04420 | -
5-Nucleotidase (dCMP) | dCMP + H2O -> Deoxycytidine + phosphate | cytosol | 3.1.3.5, 3.1.3.89 | SMU97_RS00855 | -
Deoxycytidine Deaminase | Deoxycytidine + H2O + H+ -> Deoxyuridine + Ammonium | cytosol | 3.5.4.5 | (SMU97_RS09495 or WP_002264513.1) or SMU97_RS04420 | -
5-Nucleotidase (CMP) | CMP + H2O -> Cytidine + phosphate | cytosol | 3.1.3.5, 3.1.3.91 | SMU97_RS00855 | -
5-Nucleotidase (dTMP) | dTMP + H2O -> phosphate + Thymidine | cytosol | 3.1.3.35, 3.1.3.5, 3.1.3.89 | SMU97_RS00855 | -
5, 6-Dihydrouracil:NAD+ Oxidoreductase | 5,6-dihydrouracil + NAD+ -> H+ + NADH + uracil | cytosol | 1.3.1.1 | SMU97_RS05360 or WP_002294227.1 | -
5, 6-Dihydrothymine:NAD+ Oxidoreductase | H+ + NADH + Thymine -> 5,6-dihydrothymine + NAD+ | cytosol | 1.3.1.1 | SMU97_RS05360 or WP_002294227.1 | -